AGORA2 Lactobacillus casei 21 1: Urea cycle
Organism: Lactobacillus casei 21 1
5 reactions and 9 genes.
Reactions are grouped by the subsystem they have in other AGORA2 strains.

- L-arginine + H2O -> Ornithine + Urea in the cytoplasm. Arginase (EC 3.5.3.1), no gene assigned.
- L-citrulline + H2O + 2 H+ <-> CO2 + Ammonium + Ornithine in the cytoplasm. L Citrulline N5 carbamoyldihydrolase, encoded by WP_003569007.1.
- L-arginine + Glycine <-> guanidinoacetic acid + Ornithine in the cytoplasm. Glycine Amidinotransferase, Cytosolic (EC 2.1.4.1), encoded by WP_003568020.1 or LCA211_RS02015.
- H+ + Ornithine -> CO2 + Putrescine in the cytoplasm. Ornithine Decarboxylase (EC 4.1.1.17), encoded by LCA211_RS07175 or WP_003570480.1 or WP_003575359.1 or LCA211_RS0114945 or LCA211_RS13685 or WP_003562664.1.
- L-Glutamate 5-semialdehyde -> 1-Pyrroline-5-carboxylate + H2O + H+ in the cytoplasm. L-Glutamate 5-Semialdehyde Dehydratase (Spontaneous), no gene assigned.

Genes: WP_003569007.1, WP_003568020.1, LCA211_RS02015, LCA211_RS07175, WP_003570480.1, WP_003575359.1, LCA211_RS0114945, LCA211_RS13685, WP_003562664.1